Path2Models BMID000000142275: Sulfur metabolism
Organism: Pyrococcus furiosus COM1
5 reactions and 4 genes.
The model assigns no subsystems; reactions are grouped by the KEGG pathway of their KEGG reaction, so a group may be only a fragment of its pathway. Arrows are two-way because the pipeline did not curate directions.

1. O3-acetyl-L-serine:hydrogen-sulfide 2-amino-2-carboxyethyltransferase, EC 2.5.1.47, 2.5.1.49, 2.5.1.65, 4.2.99.8
   acetate + L-cysteine zwitterion <-> O-acetyl-L-serine zwitterion + hydrogen sulfide  (intracellular)
   Genes: PFC_RS09185

2. adenosine 3',5'-bisphosphate,sulfite:oxidized-thioredoxin oxidoreductase (3'-phosphoadenosine-5'-phosphosulfate -forming), EC 1.8.4.8
   H(+) + thioredoxin disulfide + adenosine 3',5'-bisphosphate + HSO(3)(-) <-> thioredoxin + 3'-phosphoadenosine-5'-phosphosulfate  (intracellular)
   Genes: PFC_RS08710

3. ATP:sulfate adenylyltransferase, EC 2.7.7.4
   H(+) + ATP + sulfate <-> diphosphate(3-) + adenosine 5'-phosphosulfate  (intracellular)
   Genes: PFC_05320 or PFC_RS05185

4. ADP:sulfate adenylyltransferase, EC 2.7.7.5
   H(+) + sulfate + ADP <-> adenosine 5'-phosphosulfate + phosphate  (intracellular)
   Genes: PFC_05320 or PFC_RS05185

5. Adenylylsulfate sulfohydrolase, EC 3.6.2.1
   H2O + adenosine 5'-phosphosulfate <-> 2 H(+) + AMP + sulfate  (intracellular)
   Genes: PFC_05320 or PFC_RS05185

Genes: PFC_05320, PFC_RS05185, PFC_RS09185, PFC_RS08710